One subsystem of AGORA2 Sarcina nov ERR1203932, a genome-scale metabolic model of Sarcina nov ERR1203932, version 2.01: 6 reactions and 6 genes.

reaction | equation | compartment | EC | gene rule | PMID
Acetyl-L,L-diaminopimelate aminotransferase | 2-Oxoglutarate + N6-Acetyl-LL-2,6-diaminoheptanedioate <-> N Acetyl L 2 amino 6 oxopimelate + L-glutamate | cytosol | 2.6.1.- | ERR1203932.contigs.RAST.CDS.2616 or ERR1203932.contigs.RAST.CDS.1642 | -
N-acetyl-L,L-diaminopimelate deacetylase irreversible | H2O + N6-Acetyl-LL-2,6-diaminoheptanedioate -> LL-2,6-Diaminoheptanedioate + Acetate | cytosol | - | ERR1203932.contigs.RAST.CDS.2307 | -
diaminopimelate epimerase | LL-2,6-Diaminoheptanedioate <-> meso-2,6-Diaminoheptanedioate | cytosol | 5.1.1.7 | ERR1203932.contigs.RAST.CDS.2674 | -
diaminopimelate decarboxylase | meso-2,6-Diaminoheptanedioate + H+ -> CO2 + L-lysine | cytosol | 4.1.1.20 | ERR1203932.contigs.RAST.CDS.987 | -
lysine decarboxylase | H+ + L-lysine -> 1,5-Diaminopentane + CO2 | cytosol | 4.1.1.18 | ERR1203932.contigs.RAST.CDS.664 | -
L-2-Amino-6-oxopimelate conversion to 2,3,4,5-Tetrahydrodipicolinate (spontaneous) | L-2-Amino-6-oxopimelate -> H2O + H+ + 2,3,4,5-Tetrahydrodipicolinate | cytosol | - | - | -

Subsystem: Lysine metabolism